# Microbial metabolism in diverse environments - Klebsiella variicola 342 (part 2 of 3)
KEGG pathway kpe01120
Organism: Klebsiella variicola 342 (Prokaryotes > Bacteria > Enterobacteria > Klebsiella)
Derived from the reference map by orthology, which does not show that the pathway is active here.

Xylene degradation, xylene => methylbenzoate (module M00537, partly present):
(5) 2-Methylbenzyl alcohol <=> 2-Methylbenzaldehyde. 2-Methylbenzyl alcohol + NAD+ <=> 2-Methylbenzaldehyde + NADH + H+ (R05348, EC 1.1.1.90). Catalysed by aryl-alcohol dehydrogenase: areB.
(6) 2-Methylbenzaldehyde <=> o-Toluate. 2-Methylbenzaldehyde + NADP+ + H2O <=> o-Toluate + NADPH + H+ (R05663, EC 1.2.1.28). Catalysed by benzaldehyde dehydrogenase (NAD): vdh.
(7) New starting compound: m-Xylene <=> 3-Methylbenzyl alcohol. Reaction R05443. No gene is listed for this step.
(8) 3-Methylbenzyl alcohol <=> 3-Methylbenzaldehyde. 3-Methylbenzyl alcohol + NAD+ <=> 3-Methylbenzaldehyde + NADH + H+ (R05347, EC 1.1.1.90). Catalysed by aryl-alcohol dehydrogenase: areB.
(9) 3-Methylbenzaldehyde <=> m-Methylbenzoate. 3-Methylbenzaldehyde + NADP+ + H2O <=> m-Methylbenzoate + NADPH + H+ (R05664, EC 1.2.1.28). Catalysed by benzaldehyde dehydrogenase (NAD): vdh.

Methylcitrate cycle (module M00982, partly present):
(1) Oxaloacetate + Propanoyl-CoA <=> 2-Methylcitrate. Reaction R00931. No gene is listed for this step.
(2) 2-Methylcitrate <=> 2-Methyl-trans-aconitate. Reaction R11263. No gene is listed for this step.
(3) 2-Methyl-trans-aconitate <=> (Z)-But-2-ene-1,2,3-tricarboxylate. Reaction R11264. No gene is listed for this step.
(4) (Z)-But-2-ene-1,2,3-tricarboxylate <=> (2S,3R)-3-Hydroxybutane-1,2,3-tricarboxylate. (2S,3R)-3-Hydroxybutane-1,2,3-tricarboxylate <=> (Z)-But-2-ene-1,2,3-tricarboxylate + H2O (R04425, EC 4.2.1.99). Catalysed by aconitate hydratase 2 / 2-methylisocitrate dehydratase: acnB; aconitate hydratase A / 2-methylisocitrate dehydratase: acnA.
(5) (2S,3R)-3-Hydroxybutane-1,2,3-tricarboxylate <=> Succinate. (2S,3R)-3-Hydroxybutane-1,2,3-tricarboxylate <=> Pyruvate + Succinate (R00409, EC 4.1.3.30). Catalysed by isocitrate/methylisocitrate lyase: aceA (KPK_5278).
(6) Succinate <=> Fumarate. Reaction R02164 (sdhA, sdhB, sdhC, sdhD, frdA, frdB, frdC, frdD), as in step 6 of module M00173.
(7) Fumarate <=> (S)-Malate. Reaction R01082 (KPK_2191, fumB, fumA, fumC), as in step 5 of module M00173.
(8) (S)-Malate <=> Oxaloacetate. Reaction R00342 (mdh), as in step 2 of module M00168. Alternatively: (S)-Malate + Quinone <=> Oxaloacetate + Hydroquinone (R00361, EC 1.1.5.4). Catalysed by malate dehydrogenase (quinone): KPK_1523, mqo (KPK_2902).

Ectoine biosynthesis, aspartate => ectoine (module M00033, partly present):
(1) L-Aspartate <=> 4-Phospho-L-aspartate. ATP + L-Aspartate <=> ADP + 4-Phospho-L-aspartate (R00480, EC 2.7.2.4). Catalysed by aspartate kinase: lysC (KPK_5260); bifunctional aspartokinase / homoserine dehydrogenase 1: thrA (KPK_4755); bifunctional aspartokinase / homoserine dehydrogenase 2: metL (KPK_5445).
(2) 4-Phospho-L-aspartate <=> L-Aspartate 4-semialdehyde. L-Aspartate 4-semialdehyde + Orthophosphate + NADP+ <=> 4-Phospho-L-aspartate + NADPH + H+ (R02291, EC 1.2.1.11). Catalysed by aspartate-semialdehyde dehydrogenase: asd (KPK_0315), KPK_2597.
(3) L-Aspartate 4-semialdehyde <=> L-2,4-Diaminobutanoate. L-Glutamate + L-Aspartate 4-semialdehyde <=> 2-Oxoglutarate + L-2,4-Diaminobutanoate (R06977, EC 2.6.1.76). Catalysed by diaminobutyrate-2-oxoglutarate transaminase: dat (KPK_2553).
(4) L-2,4-Diaminobutanoate <=> N(gamma)-Acetyldiaminobutyrate. Reaction R06978. No gene is listed for this step.
(5) N(gamma)-Acetyldiaminobutyrate <=> Ectoine. Reaction R06979. No gene is listed for this step.

Toluene degradation, toluene => benzoate (module M00538, partly present):
(1) Toluene <=> Benzyl alcohol. Reaction R02550. No gene is listed for this step.
(2) Benzyl alcohol <=> Benzaldehyde. Benzyl alcohol + NAD+ <=> Benzaldehyde + NADH + H+ (R01763, EC 1.1.1.90). Catalysed by aryl-alcohol dehydrogenase: areB.
(3) Benzaldehyde <=> Benzoate. Benzaldehyde + NAD+ + H2O <=> Benzoate + NADH + H+ (R01419, EC 1.2.1.28). Catalysed by benzaldehyde dehydrogenase (NAD): vdh.

Further reactions:
  Acetyl-CoA <=> Malonyl-CoA. ATP + Acetyl-CoA + HCO3- <=> ADP + Orthophosphate + Malonyl-CoA (R00742, EC 6.4.1.2). Catalysed by acetyl-CoA carboxylase, biotin carboxylase subunit: accC (KPK_0452); acetyl-CoA carboxylase carboxyl transferase subunit alpha: accA (KPK_4535); acetyl-CoA carboxylase carboxyl transferase subunit beta: accD (KPK_1438); acetyl-CoA carboxylase biotin carboxyl carrier protein: accB (KPK_0453).
  3-Hydroxypropionyl-CoA <=> Propenoyl-CoA. 3-Hydroxypropionyl-CoA <=> Propenoyl-CoA + H2O (R03045, EC 4.2.1.17). Catalysed by enoyl-CoA hydratase: paaF; 3-hydroxyacyl-CoA dehydrogenase / enoyl-CoA hydratase / 3-hydroxybutyryl-CoA epimerase: fadJ; 3-hydroxyacyl-CoA dehydrogenase / enoyl-CoA hydratase / 3-hydroxybutyryl-CoA epimerase / enoyl-CoA isomerase: fadB.
  Propenoyl-CoA <=> Propanoyl-CoA. Propanoyl-CoA + NADP+ <=> Propenoyl-CoA + NADPH + H+ (R00919, EC 1.3.1.-). Catalysed by acrylyl-CoA reductase (NADPH): KPK_1748.
  2-Hydroxymuconate <=> gamma-Oxalocrotonate (R03966, EC 5.3.2.6). Catalysed by 4-oxalocrotonate tautomerase: KPK_2285, KPK_2463.
  2-Hydroxy-5-methyl-cis,cis-muconate <=> 2-Oxo-5-methyl-cis-muconate (R05389, EC 5.3.2.6). Catalysed by 4-oxalocrotonate tautomerase: KPK_2285, KPK_2463.
  Oxaloacetate + Acetyl-CoA <=> Citrate. Citrate + CoA <=> Acetyl-CoA + H2O + Oxaloacetate (R00351, EC 2.3.3.1). Catalysed by citrate synthase: gltA (KPK_3843), KPK_4104.
  Isocitrate <=> Oxalosuccinate. Isocitrate + NADP+ <=> Oxalosuccinate + NADPH + H+ (R01899, EC 1.1.1.42). Catalysed by isocitrate dehydrogenase: icd.
  Oxalosuccinate <=> 2-Oxoglutarate. Oxalosuccinate <=> 2-Oxoglutarate + CO2 (R00268, EC 1.1.1.42). Catalysed by isocitrate dehydrogenase: icd.
  2-Oxoglutarate <=> L-Glutamate. L-Glutamate + NADP+ + H2O <=> 2-Oxoglutarate + Ammonia + NADPH + H+ (R00248, EC 1.4.1.13, 1.4.1.3, 1.4.1.4). Catalysed by glutamate dehydrogenase (NAD(P)+): KPK_2969; glutamate dehydrogenase (NADP+): gdhA (KPK_3234); glutamate synthase (NADPH) large chain: gltB (KPK_0497); glutamate synthase (NADPH) small chain: gltD (KPK_0496).
  L-Lysine <=> D-Lysine (R00460, EC 5.1.1.10). Catalysed by amino-acid racemase: KPK_0861.
  Delta1-Piperideine-2-carboxylate <=> L-Pipecolate. L-Pipecolate + NADP+ <=> Delta1-Piperideine-2-carboxylate + NADPH + H+ (R02203, EC 1.5.1.21). Catalysed by delta1-piperideine-2-carboxylate reductase: KPK_4820.
  2-Oxoadipate <=> (R)-2-Hydroxyglutarate. 2-Oxoadipate + Oxygen <=> (R)-2-Hydroxyglutarate + CO2 (R13011, EC 1.13.11.93). Catalysed by 2-oxoadipate dioxygenase/decarboxylase: KPK_2402.
  (R)-2-Hydroxyglutarate <=> 2-Oxoglutarate (R13036, EC 1.1.-.-). Catalysed by (R)-2-hydroxyglutarate dehydrogenase: KPK_2162.
  Acetate <=> Acetyl-CoA. ATP + Acetate + CoA <=> AMP + Diphosphate + Acetyl-CoA (R00235, EC 6.2.1.1). Catalysed by acetyl-CoA synthetase: acsA (KPK_5191).
  CO2 <=> Formate. CO2 + Hydrogen <=> Formate (R12754, EC 1.17.98.5). Catalysed by formate dehydrogenase (hydrogenase) / hydrogen-dependent carbon dioxide reductase: fdhA (KPK_2240), fdhF (KPK_5187).
  10-Formyltetrahydrofolate <=> 5,10-Methenyltetrahydrofolate. 5,10-Methenyltetrahydrofolate + H2O <=> 10-Formyltetrahydrofolate + H+ (R01655, EC 3.5.4.9). Catalysed by methylenetetrahydrofolate dehydrogenase (NADP+) / methenyltetrahydrofolate cyclohydrolase: folD (KPK_4195).
  5,10-Methenyltetrahydrofolate <=> 5,10-Methylenetetrahydrofolate. 5,10-Methylenetetrahydrofolate + NADP+ <=> 5,10-Methenyltetrahydrofolate + NADPH (R01220, EC 1.5.1.5). Catalysed by methylenetetrahydrofolate dehydrogenase (NADP+) / methenyltetrahydrofolate cyclohydrolase: folD.
  5,10-Methylenetetrahydrofolate <=> 5-Methyltetrahydrofolate. 5-Methyltetrahydrofolate + NAD+ <=> 5,10-Methylenetetrahydrofolate + NADH + H+ (R07168, EC 1.5.1.54). Catalysed by methylenetetrahydrofolate reductase (NADH): metF (KPK_5441).
  (2R)-3-Sulfolactate <=> 3-Sulfopyruvate. (2R)-3-Sulfolactate + NAD+ <=> 3-Sulfopyruvate + NADH + H+ (R07136, EC 1.1.1.37). Catalysed by malate dehydrogenase: mdh.
  D-Galactonate <=> 2-Dehydro-3-deoxy-D-galactonate. D-Galactonate <=> 2-Dehydro-3-deoxy-D-galactonate + H2O (R03033, EC 4.2.1.6). Catalysed by galactonate dehydratase: KPK_2036.
  3-Oxopropanoate <=> Acetyl-CoA. 3-Oxopropanoate + CoA + NAD+ <=> Acetyl-CoA + CO2 + NADH + H+ (R00705, EC 1.2.1.18, 1.2.1.27). Catalysed by malonate-semialdehyde dehydrogenase (acetylating) / methylmalonate-semialdehyde dehydrogenase: mmsA (KPK_4997).
  3-Oxopropanoate <=> Acetyl-CoA. 3-Oxopropanoate + CoA + NADP+ <=> Acetyl-CoA + CO2 + NADPH + H+ (R00706, EC 1.2.1.18). Catalysed by malonate-semialdehyde dehydrogenase (acetylating) / methylmalonate-semialdehyde dehydrogenase: mmsA.
  Glycerone <=> Glycerone phosphate. ATP + Glycerone <=> ADP + Glycerone phosphate (R01011, EC 2.7.1.29). Catalysed by triose/dihydroxyacetone kinase / FAD-AMP lyase (cyclizing): KPK_0615.
  D-Fructose 6-phosphate <=> D-Fructose 1,6-bisphosphate. ATP + D-Fructose 6-phosphate <=> ADP + D-Fructose 1,6-bisphosphate (R00756, EC 2.7.1.11). Catalysed by 6-phosphofructokinase 1: pfkA (KPK_5456), KPK_5489.
  6-Phospho-D-gluconate <=> 2-Dehydro-3-deoxy-6-phospho-D-gluconate. 6-Phospho-D-gluconate <=> 2-Dehydro-3-deoxy-6-phospho-D-gluconate + H2O (R02036, EC 4.2.1.12). Catalysed by phosphogluconate dehydratase: edd (KPK_1923).
  Oxaloacetate <=> Phosphoenolpyruvate. ATP + Oxaloacetate <=> ADP + Phosphoenolpyruvate + CO2 (R00341, EC 4.1.1.49). Catalysed by phosphoenolpyruvate carboxykinase (ATP): pckA (KPK_0343), KPK_2024.
  (S)-Malate <=> Pyruvate + CO2. (S)-Malate + NADP+ <=> Pyruvate + CO2 + NADPH + H+ (R00216, EC 1.1.1.40). Catalysed by malate dehydrogenase (oxaloacetate-decarboxylating)(NADP+): maeB (KPK_1340).
  3-(Methylthio)propanoate <=> 3-(Methylthio)propanoyl-CoA. ATP + 3-(Methylthio)propanoate + CoA <=> AMP + Diphosphate + 3-(Methylthio)propanoyl-CoA (R10820, EC 6.2.1.44). Catalysed by 3-(methylthio)propionyl---CoA ligase: KPK_3425.
  Nitrate <=> Nitrite. Nitrate + Hydroquinone <=> Nitrite + Quinone + H2O (R09497, EC 1.7.5.1). Catalysed by nitrate reductase / nitrite oxidoreductase, alpha subunit: narG, narZ; nitrate reductase / nitrite oxidoreductase, beta subunit: narH, narY; nitrate reductase gamma subunit: narI, narV.
  Acetaldehyde <=> Acetate. Acetaldehyde + NADP+ + H2O <=> Acetate + NADPH + H+ (R00711, EC 1.2.1.-). Catalysed by aldehyde dehydrogenase: olgA (KPK_1140).
  Acetylene <=> Ethylene. Acetylene + Reduced ferredoxin + 2 H+ + ATP + H2O <=> Ethylene + Oxidized ferredoxin + ADP + Orthophosphate (R05496, EC 1.18.6.1). Catalysed by nitrogenase molybdenum-iron protein alpha chain: nifD (KPK_1713); nitrogenase iron protein NifH: nifH (KPK_1714); nitrogenase molybdenum-iron protein beta chain: nifK (KPK_1712).
  Ethylene glycol <=> Glycolaldehyde. Ethylene glycol + NAD+ <=> Glycolaldehyde + NADH + H+ (R01781, EC 1.1.1.77). Catalysed by lactaldehyde reductase: fucO (KPK_0969).
  Glycolaldehyde <=> Glycolate. Glycolaldehyde + NAD+ + H2O <=> Glycolate + NADH + H+ (R01333, EC 1.2.1.21). Catalysed by lactaldehyde dehydrogenase / glycolaldehyde dehydrogenase: aldA (KPK_2959).
  Glycolate <=> Glyoxylate. Glycolate + NADP+ <=> Glyoxylate + NADPH + H+ (R00465, EC 1.1.1.79). Catalysed by glyoxylate/hydroxypyruvate/2-ketogluconate reductase: tkrA; glyoxylate/hydroxypyruvate reductase: KPK_1152, KPK_3501.
  Succinate + 2-Hydroxy-2,4-pentadienoate <=> 2-Hydroxy-6-oxonona-2,4-diene-1,9-dioate. 2-Hydroxy-2,4-pentadienoate + Succinate <=> 2-Hydroxy-6-oxonona-2,4-diene-1,9-dioate + H2O (R02603, EC 3.7.1.14). Catalysed by 2-hydroxy-6-oxonona-2,4-dienedioate hydrolase: mhpC.
  (S)-Malate <=> Glyoxylate. (S)-Malate + CoA <=> Acetyl-CoA + H2O + Glyoxylate (R00472, EC 2.3.3.9). Catalysed by malate synthase: aceB (KPK_5279).
  Pyruvate <=> Phosphoenolpyruvate. ATP + Pyruvate <=> ADP + Phosphoenolpyruvate (R00200, EC 2.7.1.40). Catalysed by pyruvate kinase: pykA (KPK_1919), pykF (KPK_2188).
  Pyruvate <=> Acetyl-CoA. Pyruvate + CoA + NAD+ <=> Acetyl-CoA + CO2 + NADH + H+ (R00209, EC 1.2.1.104). Catalysed by pyruvate dehydrogenase E1 component: aceE (KPK_4621); dihydrolipoyl dehydrogenase: acoD (KPK_4463), lpdA (KPK_4619); pyruvate dehydrogenase E2 component (dihydrolipoyllysine-residue acetyltransferase): acoC (KPK_4462), aceF (KPK_4620).
  Pyruvate <=> Acetyl-CoA. Acetyl-CoA + Formate <=> CoA + Pyruvate (R00212, EC 2.3.1.54). Catalysed by formate C-acetyltransferase: KPK_2017, pflB (KPK_3628).
  Pyruvate + Succinate semialdehyde <=> 2,4-Dihydroxyhept-2-enedioate. Succinate semialdehyde + Pyruvate <=> 2,4-Dihydroxyhept-2-enedioate (R01647, EC 4.1.2.52). Catalysed by 4-hydroxy-2-oxoheptanedioate aldolase: hpaI (KPK_4837).
  Succinate semialdehyde <=> Succinate. Succinate semialdehyde + NAD+ + H2O <=> Succinate + NADH + H+ (R00713, EC 1.2.1.16, 1.2.1.24). Catalysed by succinate-semialdehyde dehydrogenase / glutarate-semialdehyde dehydrogenase: KPK_3548, gabD, KPK_4850; succinate-semialdehyde dehydrogenase: KPK_2744.
  Succinate semialdehyde <=> Succinate. Succinate semialdehyde + NADP+ + H2O <=> Succinate + NADPH + H+ (R00714, EC 1.2.1.16, 1.2.1.79). Catalysed by succinate-semialdehyde dehydrogenase / glutarate-semialdehyde dehydrogenase: KPK_3548, gabD, KPK_4850; succinate-semialdehyde dehydrogenase: KPK_2744.
  (S)-3-Hydroxybutanoyl-CoA <=> Acetoacetyl-CoA. (S)-3-Hydroxybutanoyl-CoA + NADP+ <=> Acetoacetyl-CoA + NADPH + H+ (R01976, EC 1.1.1.157). Catalysed by 3-hydroxybutyryl-CoA dehydrogenase: KPK_2275, paaH.
  4-Methylcatechol <=> 3-Methyl-cis,cis-hexadienedioate. 4-Methylcatechol + Oxygen <=> 3-Methyl-cis,cis-hexadienedioate (R05299, EC 1.13.11.1). Catalysed by catechol 1,2-dioxygenase: catA.
  3-Methyl-cis,cis-hexadienedioate <=> 3-Methylmuconolactone (R09229, EC 5.5.1.1). Catalysed by muconate cycloisomerase: catB.
  L-Glutamate <=> L-Glutamine. 2 L-Glutamate + NADP+ <=> L-Glutamine + 2-Oxoglutarate + NADPH + H+ (R00114, EC 1.4.1.13). Catalysed by glutamate synthase (NADPH) large chain: gltB; glutamate synthase (NADPH) small chain: gltD.
  L-Glutamate <=> 2-Oxoglutarate. L-Glutamate + NAD+ + H2O <=> 2-Oxoglutarate + Ammonia + NADH + H+ (R00243, EC 1.4.1.3). Catalysed by glutamate dehydrogenase (NAD(P)+): KPK_2969.
  2-Oxoglutarate <=> Succinyl-CoA. 2-Oxoglutarate + CoA + NAD+ <=> Succinyl-CoA + CO2 + NADH + H+ (R08549, EC 1.2.1.105). Catalysed by 2-oxoglutarate dehydrogenase E1 component: sucA (KPK_3838); dihydrolipoyl dehydrogenase: acoD, lpdA; 2-oxoglutarate dehydrogenase E2 component (dihydrolipoamide succinyltransferase): sucB (KPK_3837).
  4-Aminobutanoate <=> Succinate semialdehyde. 4-Aminobutanoate + 2-Oxoglutarate <=> Succinate semialdehyde + L-Glutamate (R01648, EC 2.6.1.19). Catalysed by 4-aminobutyrate aminotransferase: KPK_0288; 4-aminobutyrate aminotransferase / (S)-3-amino-2-methylpropionate transaminase / 5-aminovalerate transaminase: gabT.
  L-Glutamate <=> L-Glutamyl-tRNA(Glu). tRNA(Glu) + L-Glutamate + ATP <=> L-Glutamyl-tRNA(Glu) + Diphosphate + AMP (R05578, EC 6.1.1.17). Catalysed by glutamyl-tRNA synthetase: gltX (KPK_1389).
  L-Glutamyl-tRNA(Glu) <=> (S)-4-Amino-5-oxopentanoate. L-Glutamyl-tRNA(Glu) + NADPH + H+ <=> (S)-4-Amino-5-oxopentanoate + tRNA(Glu) + NADP+ (R04109, EC 1.2.1.70). Catalysed by glutamyl-tRNA reductase: hemA (KPK_2068).
  (S)-4-Amino-5-oxopentanoate <=> 5-Aminolevulinate. 5-Aminolevulinate <=> (S)-4-Amino-5-oxopentanoate (R02272, EC 5.4.3.8). Catalysed by glutamate-1-semialdehyde 2,1-aminomutase: hemL (KPK_4564).
  5-Aminolevulinate <=> Porphobilinogen. 2 5-Aminolevulinate <=> Porphobilinogen + 2 H2O (R00036, EC 4.2.1.24). Catalysed by porphobilinogen synthase: hemB (KPK_4371).
  Porphobilinogen <=> Hydroxymethylbilane. 4 Porphobilinogen + H2O <=> Hydroxymethylbilane + 4 Ammonia (R00084, EC 2.5.1.61). Catalysed by hydroxymethylbilane synthase: hemC (KPK_5374).
  Hydroxymethylbilane <=> Uroporphyrinogen III. Hydroxymethylbilane <=> Uroporphyrinogen III + H2O (R03165, EC 4.2.1.75). Catalysed by uroporphyrinogen-III synthase: hemD (KPK_5375).
  Uroporphyrinogen III <=> Precorrin 2. 2 S-Adenosyl-L-methionine + Uroporphyrinogen III <=> 2 S-Adenosyl-L-homocysteine + Precorrin 2 (R03194, EC 2.1.1.107). Catalysed by uroporphyrin-III C-methyltransferase / precorrin-2 dehydrogenase / sirohydrochlorin ferrochelatase: cysG (KPK_0362), cysF (KPK_1008); uroporphyrin-III C-methyltransferase: KPK_5376.
  Precorrin 2 <=> Sirohydrochlorin. Precorrin 2 + NAD+ <=> Sirohydrochlorin + NADH + H+ (R03947, EC 1.3.1.76). Catalysed by uroporphyrin-III C-methyltransferase / precorrin-2 dehydrogenase / sirohydrochlorin ferrochelatase: cysG, cysF.
  Isocitrate <=> Glyoxylate. Isocitrate <=> Succinate + Glyoxylate (R00479, EC 4.1.3.1). Catalysed by isocitrate/methylisocitrate lyase: aceA.
  3-Phospho-D-glycerate <=> 3-Phosphonooxypyruvate. 3-Phospho-D-glycerate + NAD+ <=> 3-Phosphonooxypyruvate + NADH + H+ (R01513, EC 1.1.1.95). Catalysed by D-3-phosphoglycerate dehydrogenase / 2-oxoglutarate reductase: KPK_0255, serA (KPK_0752), KPK_1079, gyaR (KPK_2753), KPK_3939, KPK_4469.
  Glycerone phosphate <=> Methylglyoxal. Glycerone phosphate <=> Methylglyoxal + Orthophosphate (R01016, EC 4.2.3.3). Catalysed by methylglyoxal synthase: mgsA (KPK_3576).
  D-Ribose 5-phosphate <=> 5-Phospho-alpha-D-ribose 1-diphosphate. ATP + D-Ribose 5-phosphate <=> AMP + 5-Phospho-alpha-D-ribose 1-diphosphate (R01049, EC 2.7.6.1). Catalysed by ribose-phosphate pyrophosphokinase: prs (KPK_2065).
  Glutaconyl-1-CoA <=> Crotonoyl-CoA. Glutaconyl-1-CoA <=> Crotonoyl-CoA + CO2 (R03028, EC 1.3.8.6, 7.2.4.5). Catalysed by carboxybiotin decarboxylase: oadB_2 (KPK_0485), oadB_1 (KPK_4719).
  L-Serine <=> O-Acetyl-L-serine. L-Serine + Acetyl-CoA <=> O-Acetyl-L-serine + CoA (R00586, EC 2.3.1.30). Catalysed by serine O-acetyltransferase: cysE (KPK_0144).
  Hydrogen sulfide + O-Acetyl-L-serine <=> Acetate + L-Cysteine. O-Acetyl-L-serine + Hydrogen sulfide <=> L-Cysteine + Acetate (R00897, EC 2.5.1.47). Catalysed by cysteine synthase: cysK (KPK_1377), KPK_4273.
  L-Serine <=> 5,10-Methylenetetrahydromethanopterin. L-Serine + 5,6,7,8-Tetrahydromethanopterin <=> 5,10-Methylenetetrahydromethanopterin + Glycine + H2O (R09099, EC 2.1.2.1). Catalysed by glycine hydroxymethyltransferase: glyA.
  2-Phospho-D-glycerate <=> 3-Phospho-D-glycerate (R01518, EC 5.4.2.11, 5.4.2.12). Catalysed by 2,3-bisphosphoglycerate-dependent phosphoglycerate mutase: gpmA (KPK_3810); 2,3-bisphosphoglycerate-independent phosphoglycerate mutase: gpmI (KPK_0139); 2,3-bisphosphoglycerate-dependent phosphoglycerate mutase: KPK_4763.
  alpha-D-Glucose 6-phosphate <=> beta-D-Fructose 6-phosphate (R02740, EC 5.3.1.9). Catalysed by glucose-6-phosphate isomerase: pgi.
  Toluate <=> cis-1,2-Dihydroxy-4-methylcyclohexa-3,5-diene-1-carboxylate. Toluate + Oxygen + NADPH + H+ <=> cis-1,2-Dihydroxy-4-methylcyclohexa-3,5-diene-1-carboxylate + NADP+ (R05291, EC 1.14.12.-). Catalysed by benzoate/toluate 1,2-dioxygenase subunit alpha: cbeA; benzoate/toluate 1,2-dioxygenase subunit beta: cbeB; benzoate/toluate 1,2-dioxygenase reductase component: cbeC.
  cis-1,2-Dihydroxy-4-methylcyclohexa-3,5-diene-1-carboxylate <=> 4-Methylcatechol. cis-1,2-Dihydroxy-4-methylcyclohexa-3,5-diene-1-carboxylate + NADP+ <=> 4-Methylcatechol + CO2 + NADPH + H+ (R05293, EC 1.3.1.67). Catalysed by dihydroxycyclohexadiene carboxylate dehydrogenase: cbeD.
  4-Hydroxybenzoate <=> Phenol. 4-Hydroxybenzoate <=> Phenol + CO2 (R01238, EC 4.1.1.61). Catalysed by vanillate/4-hydroxybenzoate decarboxylase subunit C: kpdC (KPK_1026); flavin prenyltransferase: kpdB (KPK_1025), ubiX (KPK_1443); vanillate/4-hydroxybenzoate decarboxylase subunit D: kpdD (KPK_1027).
  3,4-Dihydroxybenzoate <=> 3-Carboxy-cis,cis-muconate. 3,4-Dihydroxybenzoate + Oxygen <=> 3-Carboxy-cis,cis-muconate (R01631, EC 1.13.11.3). Catalysed by protocatechuate 3,4-dioxygenase, alpha subunit: pcaG (KPK_2400); protocatechuate 3,4-dioxygenase, beta subunit: pcaH (KPK_2401).
  Formate <=> CO2. Formate + NAD+ <=> H+ + CO2 + NADH (R00519, EC 1.17.1.9). Catalysed by formate dehydrogenase major subunit: fdoG (KPK_5492); formate dehydrogenase iron-sulfur subunit: fdoH (KPK_5493); formate dehydrogenase subunit gamma: fdoI (KPK_5494).
  4-Hydroxybenzoate <=> 3,4-Dihydroxybenzoate. 4-Hydroxybenzoate + Oxygen + NADPH + H+ <=> 3,4-Dihydroxybenzoate + NADP+ + H2O (R01298, EC 1.14.13.2). Catalysed by p-hydroxybenzoate 3-monooxygenase: pobA (KPK_4799).
  Benzoate <=> (1R,6S)-1,6-Dihydroxycyclohexa-2,4-diene-1-carboxylate. Benzoate + NADPH + H+ + Oxygen <=> (1R,6S)-1,6-Dihydroxycyclohexa-2,4-diene-1-carboxylate + NADP+ (R05622, EC 1.14.12.10). Catalysed by benzoate/toluate 1,2-dioxygenase subunit alpha: cbeA; benzoate/toluate 1,2-dioxygenase subunit beta: cbeB; benzoate/toluate 1,2-dioxygenase reductase component: cbeC.
  S-(Hydroxymethyl)glutathione <=> S-Formylglutathione. S-(Hydroxymethyl)glutathione + NAD+ <=> S-Formylglutathione + NADH + H+ (R06983, EC 1.1.1.284). Catalysed by S-(hydroxymethyl)glutathione dehydrogenase / alcohol dehydrogenase: adhC (KPK_2397).
  S-Formylglutathione <=> Formate. S-Formylglutathione + H2O <=> Formate + Glutathione (R00527, EC 3.1.2.12). Catalysed by S-formylglutathione hydrolase: fghA (KPK_1574).
  3-Hydroxybenzaldehyde <=> 3-Hydroxybenzoate. 3-Hydroxybenzaldehyde + NAD+ + H2O <=> 3-Hydroxybenzoate + NADH + H+ (R07667, EC 1.2.1.28). Catalysed by benzaldehyde dehydrogenase (NAD): vdh.
  4-Hydroxybenzaldehyde <=> 4-Hydroxybenzoate. 4-Hydroxybenzaldehyde + NAD+ + H2O <=> 4-Hydroxybenzoate + NADH + H+ (R01293, EC 1.2.1.28). Catalysed by benzaldehyde dehydrogenase (NAD): vdh.
  D-Gluconic acid <=> 6-Phospho-D-gluconate. ATP + D-Gluconic acid <=> ADP + 6-Phospho-D-gluconate (R01737, EC 2.7.1.12). Catalysed by gluconokinase: gntK (KPK_0312), idnK (KPK_4704).
  D-Gluconic acid <=> 2-Keto-D-gluconic acid. D-Gluconic acid + NADP+ <=> 2-Keto-D-gluconic acid + NADPH + H+ (R01739, EC 1.1.1.215). Catalysed by glyoxylate/hydroxypyruvate/2-ketogluconate reductase: tkrA.
  D-Gluconic acid <=> 2-Keto-D-gluconic acid. D-Gluconic acid + FAD <=> 2-Keto-D-gluconic acid + FADH2 (R01741, EC 1.1.99.3). Catalysed by gluconate 2-dehydrogenase alpha chain: KPK_2250; gluconate 2-dehydrogenase gamma chain: KPK_2249; gluconate 2-dehydrogenase (acceptor) , cytochrome c subunit: KPK_2251.
  2-Dehydro-3-deoxy-D-gluconate <=> (4S)-4,6-Dihydroxy-2,5-dioxohexanoate. 2-Dehydro-3-deoxy-D-gluconate + NAD+ <=> (4S)-4,6-Dihydroxy-2,5-dioxohexanoate + NADH + H+ (R01542, EC 1.1.1.127). Catalysed by 2-dehydro-3-deoxy-D-gluconate 5-dehydrogenase: kduD (KPK_0848), KPK_3201.
  L-Aspartate 4-semialdehyde <=> (2S,4S)-4-Hydroxy-2,3,4,5-tetrahydrodipicolinate. L-Aspartate 4-semialdehyde + Pyruvate <=> (2S,4S)-4-Hydroxy-2,3,4,5-tetrahydrodipicolinate + H2O (R10147, EC 4.3.3.7). Catalysed by 4-hydroxy-tetrahydrodipicolinate synthase: dapA (KPK_1324), KPK_1876, KPK_2752, KPK_3293, KPK_5052.
  L-2,4-Diaminobutanoate <=> 1,3-Diaminopropane. L-2,4-Diaminobutanoate <=> 1,3-Diaminopropane + CO2 (R07650, EC 4.1.1.86). Catalysed by L-2,4-diaminobutyrate decarboxylase: ddc (KPK_2552).
  2-Oxohept-3-enedioate <=> 2,4-Dihydroxyhept-2-enedioate. 2-Oxohept-3-enedioate + H2O <=> 2,4-Dihydroxyhept-2-enedioate (R04132, EC 4.2.1.-). Catalysed by 2-oxo-hept-3-ene-1,7-dioate hydratase: hpaH (KPK_4836).
  3-Hydroxypimeloyl-CoA <=> 3-Oxopimeloyl-CoA. 3-Hydroxypimeloyl-CoA + NAD+ <=> 3-Oxopimeloyl-CoA + NADH + H+ (R05305, EC 1.1.1.35). Catalysed by 3-hydroxyacyl-CoA dehydrogenase / enoyl-CoA hydratase / 3-hydroxybutyryl-CoA epimerase: fadJ; 3-hydroxyacyl-CoA dehydrogenase / enoyl-CoA hydratase / 3-hydroxybutyryl-CoA epimerase / enoyl-CoA isomerase: fadB.
  3-Oxopimeloyl-CoA <=> Glutaryl-CoA. 3-Oxopimeloyl-CoA + CoA <=> Glutaryl-CoA + Acetyl-CoA (R05586, EC 2.3.1.16). Catalysed by acetyl-CoA acyltransferase: fadI, KPK_1840, fadA.
  5-Hydroxyisourate <=> 5-Hydroxy-2-oxo-4-ureido-2,5-dihydro-1H-imidazole-5-carboxylate. 5-Hydroxyisourate + H2O <=> 5-Hydroxy-2-oxo-4-ureido-2,5-dihydro-1H-imidazole-5-carboxylate (R06601, EC 3.5.2.17). Catalysed by 5-hydroxyisourate hydrolase: KPK_2708, uraH (KPK_4107).
  5-Hydroxy-2-oxo-4-ureido-2,5-dihydro-1H-imidazole-5-carboxylate <=> (S)-Allantoin. 5-Hydroxy-2-oxo-4-ureido-2,5-dihydro-1H-imidazole-5-carboxylate <=> (S)-Allantoin + CO2 (R06604, EC 4.1.1.97). Catalysed by 2-oxo-4-hydroxy-4-carboxy-5-ureidoimidazoline decarboxylase: uraD (KPK_2709).
  (S)-Allantoin <=> Allantoate. (S)-Allantoin + H2O <=> Allantoate (R02425, EC 3.5.2.5). Catalysed by allantoinase: KPK_2572.
  Urea <=> HCO3- + Ammonia. Urea + 2 H2O <=> HCO3- + 2 Ammonia (R13420, EC 3.5.1.5). Catalysed by urease subunit alpha: ureC (KPK_0652); urease subunit beta: ureB (KPK_0653); urease subunit gamma: ureA (KPK_0654).
  Ammonia <=> L-Glutamine. ATP + L-Glutamate + Ammonia <=> ADP + Orthophosphate + L-Glutamine (R00253, EC 6.3.1.2). Catalysed by glutamine synthetase: glnA (KPK_5504).
  Allantoate <=> (S)-Ureidoglycine. Allantoate + H2O <=> (S)-Ureidoglycine + Ammonia + CO2 (R02423, EC 3.5.3.9). Catalysed by allantoate deiminase: amaB (KPK_2609).
  (S)-Allantoin <=> (R)(-)-Allantoin (R03925, EC 5.1.99.3). Catalysed by allantoin racemase: hyuE (KPK_2571).
  Urate <=> 5-Hydroxyisourate. Urate + NADH + H+ + Oxygen <=> 5-Hydroxyisourate + NAD+ + H2O (R09514, EC 1.14.13.113). Catalysed by FAD-dependent urate hydroxylase: KPK_2712.
  Dimethyl sulfide <=> Dimethyl sulfoxide. Dimethyl sulfide + Menaquinone + H2O <=> Dimethyl sulfoxide + Menaquinol (R09501, EC 1.8.5.3). Catalysed by anaerobic dimethyl sulfoxide reductase subunit A: dmsA (KPK_3634); anaerobic dimethyl sulfoxide reductase subunit B: dmsB_1 (KPK_2876), dmsB_2 (KPK_3633); anaerobic dimethyl sulfoxide reductase subunit C: dmsC (KPK_3632).
  Acrylic acid <=> Acrylamide. Acrylic acid + Ammonia <=> Acrylamide + H2O (R05551, EC 3.5.1.4). Catalysed by amidase: KPK_2671.
  Acrylamide <=> Acrylonitrile. Acrylamide <=> Acrylonitrile + H2O (R05379, EC 4.2.1.84). Catalysed by nitrile hydratase subunit alpha: nthA (KPK_2672); nitrile hydratase subunit beta: nthB (KPK_2673).
  3'-Phosphoadenylyl sulfate <=> Adenylyl sulfate. 3'-Phosphoadenylyl sulfate + H2O <=> Adenylyl sulfate + Orthophosphate (R00508, EC 3.1.3.7). Catalysed by 3'(2'), 5'-bisphosphate nucleotidase: cysQ (KPK_5060).
  O-Succinyl-L-homoserine + Hydrogen sulfide <=> L-Homocysteine + Succinate (R01288, EC 2.5.1.48). Catalysed by cystathionine gamma-synthase: metB (KPK_5446).
  3-Oxoadipate <=> 3-Oxoadipyl-CoA. Succinyl-CoA + 3-Oxoadipate <=> Succinate + 3-Oxoadipyl-CoA (R02990, EC 2.8.3.6). Catalysed by 3-oxoadipate CoA-transferase, alpha subunit: pcaI (KPK_2916); 3-oxoadipate CoA-transferase, beta subunit: pcaJ (KPK_2915).
  Nitrogen <=> Ammonia. 16 ATP + Nitrogen + 8 Reduced ferredoxin + 8 H+ + 16 H2O <=> 16 Orthophosphate + 16 ADP + 8 Oxidized ferredoxin + 2 Ammonia + Hydrogen (R05185, EC 1.18.6.1). Catalysed by nitrogenase molybdenum-iron protein alpha chain: nifD; nitrogenase iron protein NifH: nifH; nitrogenase molybdenum-iron protein beta chain: nifK.
  Thiosulfate <=> Sulfite. Thiosulfate + Cyanide ion <=> Sulfite + Thiocyanate (R01931, EC 2.8.1.1). Catalysed by thiosulfate/3-mercaptopyruvate sulfurtransferase: sseA (KPK_1268); thiosulfate sulfurtransferase: glpE (KPK_0323).
  Parapyruvate <=> Pyruvate. Parapyruvate <=> 2 Pyruvate (R00008, EC 4.1.3.17). Catalysed by 4-hydroxy-4-methyl-2-oxoglutarate aldolase: ligK (KPK_0045).
  D-Glucose 1-phosphate <=> UDP-glucose. UTP + D-Glucose 1-phosphate <=> Diphosphate + UDP-glucose (R00289, EC 2.7.7.9). Catalysed by UTP--glucose-1-phosphate uridylyltransferase: galF (KPK_1651), galU (KPK_2106).
  UDP-glucose <=> UDP-glucuronate. UDP-glucose + H2O + 2 NAD+ <=> UDP-glucuronate + 2 NADH + 2 H+ (R00286, EC 1.1.1.22). Catalysed by UDPglucose 6-dehydrogenase: ugd (KPK_1670).
  4-Carboxy-4-hydroxy-2-oxoadipate <=> Pyruvate + Oxaloacetate. 4-Carboxy-4-hydroxy-2-oxoadipate <=> Oxaloacetate + Pyruvate (R00350, EC 4.1.3.17). Catalysed by 4-hydroxy-4-methyl-2-oxoglutarate aldolase: ligK.
  O-Phospho-L-serine <=> L-Serine. O-Phospho-L-serine + H2O <=> L-Serine + Orthophosphate (R00582, EC 3.1.3.3). Catalysed by phosphoserine phosphatase: serB (KPK_4771).
  (R)-Lactate <=> Pyruvate. (R)-Lactate + NAD+ <=> Pyruvate + NADH + H+ (R00704, EC 1.1.1.28). Catalysed by D-lactate dehydrogenase (quinone): dld (KPK_1598); D-lactate dehydrogenase: ldhA (KPK_3023).
  Ethanol <=> Acetaldehyde. Ethanol + NADP+ <=> Acetaldehyde + NADPH + H+ (R00746, EC 1.1.1.2). Catalysed by alcohol/geraniol dehydrogenase (NADP+): KPK_4982; alcohol dehydrogenase (NADP+): KPK_0070.
